One subsystem of Path2Models BMID000000141496, a genome-scale metabolic model of Leadbetterella byssophila (strain DSM 17132 / KACC 11308 / 4M15): 10 reactions and 12 genes.
The model assigns no subsystems; reactions are grouped by the KEGG pathway of their KEGG reaction, so a group may be only a fragment of its pathway. Arrows are two-way because the pipeline did not curate directions.

1. 5,10-Methylenetetrahydrofolate:glycine hydroxymethyltransferase, EC 2.1.2.1
   (6R)-5,10-methylenetetrahydrofolate + H2O + glycine <-> L-serine + (6S)-5,6,7,8-tetrahydrofolate  (intracellular)
   Genes: Lbys_1737 or Lbys_2552 or MetaCyc_GHFA_1758_MONOMER
   KEGG R00945

2. (5-Glutamyl)-peptide:amino-acid 5-glutamyltransferase, EC 2.3.2.2
   H2O + gamma-Glutamyl-beta-cyanoalanine <-> H(+) + 3-cyano-L-alaninate + L-glutamate  (intracellular)
   Genes: Lbys_2774 or Lbys_3060
   KEGG R03970

3. gamma-Glutamyl-beta-aminopropiononitrile amidohydrolase, EC 2.3.2.2
   H2O + gamma-glutamyl-beta-aminopropiononitrile <-> β-aminopropionitrile + L-glutamate  (intracellular)
   Genes: Lbys_2774 or Lbys_3060
   KEGG R03971

4. RXN-5341.c, EC 3.2.1.21
   H2O + linamarin <-> beta-D-glucose + 2-hydroxy-2-methylpropanenitrile  (intracellular)
   Genes: Lbys_0274 or Lbys_1260 or MetaCyc_GHFA_280_MONOMER
   KEGG R10040

5. RXN-9674.c, EC 3.2.1.21
   beta-D-glucose + (2R)-2-hydroxy-2-methylbutanenitrile <-> lotaustralin + H2O  (intracellular)
   Genes: Lbys_0274 or Lbys_1260 or MetaCyc_GHFA_280_MONOMER
   KEGG R10039

6. RXN-9588.c, EC 3.2.1.-, 3.2.1.21
   H2O + dhurrin <-> beta-D-glucose + (S)-4-hydroxymandelonitrile  (intracellular)
   Genes: Lbys_0274 or Lbys_1260
   KEGG R10035

7. amygdalin beta-glucosidase, EC 3.2.1.117, 3.2.1.21
   H2O + (R)-amygdalin <-> (R)-prunasin + D-glucopyranose  (intracellular)
   Genes: Lbys_0274 or Lbys_1260
   KEGG R02985

8. (R)-Prunasin beta-D-glucohydrolase, EC 3.2.1.118, 3.2.1.21
   H2O + (R)-prunasin <-> mandelonitrile + D-glucopyranose  (intracellular)
   Genes: Lbys_0274 or Lbys_1260
   KEGG R02558

9. L-Asparagine amidohydrolase, EC 3.5.1.1, 3.5.1.38, 3.5.5.4
   NH4(+) + L-aspartate(1-) <-> L-asparagine zwitterion + H2O  (intracellular)
   Genes: Lbys_0436 or Lbys_0079 or MetaCyc_GHFA_1687_MONOMER
   KEGG R00485

10. L-aspartate:ammonia ligase (AMP-forming), EC 6.3.1.1, 6.3.5.4
   H(+) + diphosphate(3-) + AMP + L-asparagine zwitterion <-> NH4(+) + ATP + L-aspartate(1-)  (intracellular)
   Genes: Lbys_0079 or Lbys_0436 or MetaCyc_GHFA_80_MONOMER
   KEGG R00483

Subsystem: Cyanoamino acid metabolism